Galactose metabolism in Pseudomonas aeruginosa
Subsystem of Pseudomonas_aeruginosa_BLD14_SEED_model (liaochen1988/Source_code_for_Pseudomonas_Metabolomics_Paper), a genome-scale metabolic model of Pseudomonas aeruginosa. It holds 3 reactions and 4 genes.
The model file names no subsystems; reactions are grouped by the subsystem or pathway that their identifiers have in BiGG, VMH, KEGG or MetaCyc, so a group may be only a fragment of its pathway.

1. ATP:D-tagatose-6-phosphate 1-phosphotransferase, EC 2.7.1.11, 2.7.1.144, 2.7.1.56
   ATP + D-Tagatose 6-phosphate <-> ADP + H+ + D-Tagatose 1,6-biphosphate  (cytosol_0)
   Genes: fig|287.6640.peg.1526 and unknown gene

2. UDPglucose 4-epimerase, EC 5.1.3.2
   UDP-glucose <-> UDP-galactose  (cytosol_0)
   Genes: fig|287.6640.peg.964 or fig|287.6640.peg.1954

3. 2 dehydro 3 deoxy D galactonate 6 phosphate D glyceraldehyde 3 phosphate lyase pyruvate forming, EC 4.1.2.21, 4.1.2.55
   2-Dehydro-3-deoxy-D-galactonate 6-phosphate <-> Pyruvate + Glyceraldehyde3-phosphate  (cytosol_0)
   Genes: fig|287.6640.peg.655

Genes: fig|287.6640.peg.1526, fig|287.6640.peg.964, fig|287.6640.peg.1954, fig|287.6640.peg.655